Nucleotides and nucleic acids in Anaerovorax odorimutans DSM 5092
Subsystem of EMBL GEMs Anaerovorax odorimutans DSM 5092, a genome-scale metabolic model of Anaerovorax odorimutans DSM 5092. It holds 7 reactions and 2 genes.
The model file names no subsystems; reactions are grouped by the subsystem or pathway that their identifiers have in BiGG, VMH, KEGG or MetaCyc, so a group may be only a fragment of its pathway.

reaction | equation | compartment | EC | gene rule | PMID
NAD kinase  GTP | GTP + NAD+ → GDP + H+ + NADP+ | cytosol | 2.7.1.23 | WP_051280695.1 | -
NAD kinase  dATP | DATP + NAD+ → DADP + H+ + NADP+ | cytosol | 2.7.1.23 | WP_051280695.1 | -
NAD kinase  dGTP | DGTP + NAD+ → DGDP + H+ + NADP+ | cytosol | 2.7.1.23 | WP_051280695.1 | -
NAD kinase  dCTP | DCTP + NAD+ → DCDP + H+ + NADP+ | cytosol | 2.7.1.23 | WP_051280695.1 | -
NAD kinase  dTTP | DTTP + NAD+ → DTDP + H+ + NADP+ | cytosol | 2.7.1.23 | WP_051280695.1 | -
Phosphoribosylaminoimidazole synthetase | ATP + 2-(Formamido)-N1-(5-phospho-D-ribosyl)acetamidine → ADP + 5-amino-1-(5-phospho-D-ribosyl)imidazole + H+ + Phosphate | cytosol | 6.3.3.1 | WP_037373334.1 | -
Uricase | 2 H2O + O2 + Urate → Allantoin + CO2 + Hydrogen peroxide | cytosol | 1.7.3.3 | - | -

Genes: WP_051280695.1, WP_037373334.1